Cardiolipin Biosynthesis CL(22:6(4Z,7Z,10Z,13Z,16Z,19Z)/18:2(9Z,12Z)/18:2(9Z,12Z)/16:0) (SMP0325711)

Organism: Mus musculus
Category: Metabolite Pathway / Metabolic

Description:
Cardiolipin (CL) is an important component of the inner mitochondrial membrane where it constitutes about 20% of the total lipid composition. It is essential for the optimal function of numerous enzymes that are involved in mitochondrial energy metabolism (Wikipedia). Cardiolipin biosynthesis occurs mainly in the mitochondria, but there also exists an alternative synthesis route for CDP-diacylglycerol that takes place in the endoplasmic reticulum. This second route may supplement this pathway. All membrane-localized enzymes are coloured dark green in the image. First, dihydroxyacetone phosphate (or glycerone phosphate) from glycolysis is used by the cytosolic enzyme glycerol-3-phosphate dehydrogenase [NAD(+)] to synthesize sn-glycerol 3-phosphate. Second, the mitochondrial outer membrane enzyme glycerol-3-phosphate acyltransferase esterifies an acyl-group to the sn-1 position of sn-glycerol 3-phosphate to form 1-acyl-sn-glycerol 3-phosphate (lysophosphatidic acid or LPA). Third, the enzyme 1-acyl-sn-glycerol-3-phosphate acyltransferase converts LPA into phosphatidic acid (PA or 1,2-diacyl-sn-glycerol 3-phosphate) by esterifying an acyl-group to the sn-2 position of the glycerol backbone. PA is then transferred to the inner mitochondrial membrane to continue cardiolipin synthesis. Fourth, magnesium-dependent phosphatidate cytidylyltransferase catalyzes the conversion of PA into CDP-diacylglycerol. Fifth, CDP-diacylglycerol--glycerol-3-phosphate 3-phosphatidyltransferase synthesizes phosphatidylglycerophosphate (PGP). Sixth, phosphatidylglycerophosphatase and protein-tyrosine phosphatase dephosphorylates PGP to form phosphatidylglycerol (PG). Last, cardiolipin synthase catalyzes the synthesis of cardiolipin by transferring a phosphatidyl group from a second CDP-diacylglycerol to PG. It requires a divalent metal cation cofactor.

References:
PMID 3027100, PMID 3755721, PMID 3015943, PMID 1721057, PMID 16682971, PMID 16141072